One subsystem of GCF_001421965 (apachecolab/GEM-Generation-Pipeline), a genome-scale metabolic model of an organism or community that the file does not name: 67 reactions and 20 genes.
The model file names no subsystems; reactions are grouped by the subsystem or pathway that their identifiers have in BiGG, VMH, KEGG or MetaCyc, so a group may be only a fragment of its pathway.

reaction | equation | compartment | EC | gene rule | PMID
2 5 diketo D gluconate transport via diffusion  extracellular to periplasm | 2,5-diketo-D-gluconate [extracellular space] <-> 2,5-diketo-D-gluconate [periplasm] | several | - | - | -
3-methylbutanoic acid transport via diffusion (extracellular to periplasm) | 3-Methylbutanoic acid [extracellular space] <-> 3-Methylbutanoic acid [periplasm] | several | - | WP_056002334.1 | -
4-hydroxybenzaldehyde transport via diffusion (extracellular to periplasm) | 4-Hydroxybenzaldehyde [extracellular space] <-> 4-Hydroxybenzaldehyde [periplasm] | several | - | WP_056002334.1 | -
4-Hydroxybenzoate transport (extracellular) | 4-Hydroxybenzoate [extracellular space] <-> 4-Hydroxybenzoate [periplasm] | several | - | WP_056002334.1 | -
4 Oxopentanoate transport via diffusion | 4 Oxopentanoate [extracellular space] <-> 4 Oxopentanoate [periplasm] | several | - | - | -
6 acetylthiohexanoic acid transport via diffusion  extracellular to periplasm | 6 acetylthiohexanoic acid [extracellular space] -> 6 acetylthiohexanoic acid [periplasm] | several | - | - | -
Adenosine transport via diffusion (extracellular to periplasm) | Adenosine [extracellular space] <-> Adenosine [periplasm] | several | - | - | -
L Alaninylhistidine transport via diffusion  extracellular to periplasm | L alaninylhistidine [extracellular space] <-> L alaninylhistidine [periplasm] | several | - | - | -
L Alaninylleucine transport via diffusion  extracellular to periplasm | L alaninylleucine [extracellular space] <-> L alaninylleucine [periplasm] | several | - | - | -
L Alaninylthreonine transport via diffusion  extracellular to periplasm | L alaninylthreonine [extracellular space] <-> L alaninylthreonine [periplasm] | several | - | - | -
L Alaninyltryptophan transport via diffusion  extracellular to periplasm | L alaninyltryptophan [extracellular space] <-> L alaninyltryptophan [periplasm] | several | - | - | -
Ampicilin transport  extracellular | Ampicillin [extracellular space] <-> Ampicillin [periplasm] | several | - | - | -
Arsenate transporter (extracellular to periplasm) | Arsenate [extracellular space] <-> Arsenate [periplasm] | several | - | WP_056002334.1 | -
Benzoate transport via diffusion (extracellular to periplasm) | Benzoate [extracellular space] <-> Benzoate [periplasm] | several | - | WP_056002334.1 | -
Cinnamic acid transport  diffusion  extra organism | Trans-Cinnamate [extracellular space] <-> Trans-Cinnamate [periplasm] | several | - | - | -
Chloramphenicol transport via TolC system | Chloramphenicol [periplasm] + H+ [periplasm] -> Chloramphenicol [extracellular space] + H+ [cytosol] | several | - | (WP_056001485.1 and WP_200910899.1) or (WP_055996257.1 and WP_056003486.1 and WP_082449382.1) or (WP_055996257.1 and WP_056004145.1 and WP_082449382.1) | -
Co transport via diffusion (extracellular to periplasm) | Carbon monoxide [extracellular space] <-> Carbon monoxide [periplasm] | several | - | none (spontaneous) | -
Cupper transport via ton system  extracellular | Copper [extracellular space] + H+ [periplasm] -> Copper [periplasm] + H+ [cytosol] | several | - | WP_055996157.1 and WP_055996160.1 | -
Deoxyadenosine transport via diffusion (extracellular to periplasm) | Deoxyadenosine [extracellular space] <-> Deoxyadenosine [periplasm] | several | - | - | -
Deoxycytidine transport via diffusion (extracellular to periplasm) | Deoxycytidine [extracellular space] <-> Deoxycytidine [periplasm] | several | - | - | -
D leucine transport via diffusion  extracellular to periplasm | D Leucine [extracellular space] <-> D Leucine [periplasm] | several | - | - | -
Doxorubicin transport via TolC system | Doxorubicin [periplasm] + H+ [periplasm] -> Doxorubicin [extracellular space] + H+ [cytosol] | several | - | WP_055996257.1 and WP_056004145.1 and WP_082449382.1 | -
D tyrosine transport via diffusion  extracellular to periplasm | D Tyrosine [extracellular space] <-> D Tyrosine [periplasm] | several | - | - | -
Deoxyuridine transport via diffusion (extracellular to periplasm) | Deoxyuridine [extracellular space] <-> Deoxyuridine [periplasm] | several | - | - | -
D valine transport via diffusion  extracellular to periplasm | D Valine [extracellular space] <-> D Valine [periplasm] | several | - | - | -
Ferric-dicitrate transport via ton system (extracellular) | Fe(III)dicitrate [extracellular space] + H+ [periplasm] -> Fe(III)dicitrate [periplasm] + H+ [cytosol] | several | - | (WP_055996157.1 and WP_055996160.1) or (WP_055996157.1 and WP_055996160.1 and WP_056000528.1) or (WP_055996157.1 and WP_055996160.1 and WP_056003407.1) or (WP_055996160.1 and WP_055997218.1 and WP_056004018.1) | -
Fe-enterobactin transport via ton system (extracellular) | Fe-enterobactin [extracellular space] + H+ [periplasm] -> Fe-enterobactin [periplasm] + H+ [cytosol] | several | - | (WP_055996157.1 and WP_055996160.1) or (WP_055996157.1 and WP_055996160.1 and WP_056004610.1) or (WP_055996157.1 and WP_055996160.1 and WP_082449718.1) or (WP_055996160.1 and WP_055997977.1 and WP_056004018.1) | -
Fusidic acid transport via TolC system | Fusidic acid [periplasm] + H+ [periplasm] -> Fusidic acid [extracellular space] + H+ [cytosol] | several | - | WP_055996257.1 and WP_056004145.1 and WP_082449382.1 | -
Glutarate transport via diffusion  extracellular to periplasm | Glutarate [extracellular space] <-> Glutarate [periplasm] | several | - | - | -
L Glycinylglutamine transport via diffusion  extracellular to periplasm | L glycinylglutamine [extracellular space] <-> L glycinylglutamine [periplasm] | several | - | - | -
L Histidinylglycine transport via diffusion  extracellular to periplasm | L glycinylglutamate [extracellular space] <-> L glycinylglutamate [periplasm] | several | - | - | -
L Glycinylglycine transport via diffusion  extracellular to periplasm | Glycylglycine [extracellular space] <-> Glycylglycine [periplasm] | several | - | - | -
L Glycinylmethionine transport via diffusion  extracellular to periplasm | L Glycinylmethionine [extracellular space] <-> L Glycinylmethionine [periplasm] | several | - | - | -
L GlyPhe transport via diffusion  extracellular to periplasm | Glycylphenylalanine [extracellular space] <-> Glycylphenylalanine [periplasm] | several | - | - | -
L Glycinylserine transport via diffusion  extracellular to periplasm | L glycinylserine [extracellular space] <-> L glycinylserine [periplasm] | several | - | - | -
Guanine transport via diffusion (extracellular to periplasm) | Guanine [extracellular space] <-> Guanine [periplasm] | several | - | WP_056002334.1 | -
S 3 Hydroxyacetylthio acid transport diffusion C40  extracellularperiplasm | 3 Hydroxy 4 acetylthiobutanoic acid [periplasm] <-> 3 Hydroxy 4 acetylthiobutanoic acid [extracellular space] | several | - | - | -
L Histidinylglycine transport via diffusion  extracellular to periplasm | L histidinylglycine [extracellular space] <-> L histidinylglycine [periplasm] | several | - | - | -
L Histidinylhistidine transport via diffusion  extracellular to periplasm | L histidinylhistidine [extracellular space] <-> L histidinylhistidine [periplasm] | several | - | - | -
Isobutyrate transport via diffusion (extracellular to periplasm) | Isobutyrate [extracellular space] <-> Isobutyrate [periplasm] | several | - | WP_056002334.1 | -
Inosine transport via diffusion (extracellular to periplasm) | Inosine [extracellular space] <-> Inosine [periplasm] | several | - | - | -
Leucylleucine transport via diffusion  extracellular to periplasm | Leucylleucine [extracellular space] <-> Leucylleucine [periplasm] | several | - | - | -
Linoleic acid  n C182  transport periplasm | Linoleic acid (all cis C18:2) n-6 [extracellular space] -> Linoleic acid (all cis C18:2) n-6 [periplasm] | several | - | - | -
Maltohexaose transport via diffusion (extracellular to periplasm) irreversible | Maltohexaose [extracellular space] -> Maltohexaose [periplasm] | several | - | - | -
MaltoseMaltotriose transport via diffusion (extracellular to periplasm) irreversible | Maltose [extracellular space] -> Maltose [periplasm] | several | - | - | -
1-O-methyl-Beta-D-glucuronate via diffusion (extracellular) | 1-O-methyl-Beta-D-glucuronate [extracellular space] <-> 1-O-methyl-Beta-D-glucuronate [periplasm] | several | - | - | -
M xylene  outer membrane porin transport | M-Xylene [extracellular space] <-> M-Xylene [periplasm] | several | - | - | -
Nonanoate transport via diffusion  extracellular to periplasm | Nonanoate [extracellular space] -> Nonanoate [periplasm] | several | - | - | -
Oxalate:Formate antiporter (extracellular to periplasm) | Oxalate [extracellular space] <-> Oxalate [periplasm] | several | - | WP_056002334.1 | -
Phenylethanol transport difusion | Phenylethyl alcohol [extracellular space] <-> Phenylethyl alcohol [periplasm] | several | - | - | -
1  Phenyldecanoic acid transport via diffusion  extracellular to periplasm | 10 Phenyldecanoic acid [extracellular space] -> 10 Phenyldecanoic acid [periplasm] | several | - | - | -
9 Phenylnonanoic acid transport via diffusion  extracellular to periplasm | 9 Phenylnonanoic acid [extracellular space] -> 9 Phenylnonanoic acid [periplasm] | several | - | - | -
Diphosphate transporter  periplasm | Diphosphate [extracellular space] <-> Diphosphate [periplasm] | several | - | WP_055998175.1 | -
Pentanoate transport via diffusion (extracellular to periplasm) | Pentanoate [extracellular space] <-> Pentanoate [periplasm] | several | - | WP_056002334.1 | -
6E  Octadec 6 enoic acid transport via facilitated irreversible diffusion  extracellular to periplasm | Petroselaidic acid [extracellular space] -> Petroselaidic acid [periplasm] | several | - | - | -
P xylene  outer membrane porin transport | P-methyltoluene [extracellular space] <-> P-methyltoluene [periplasm] | several | - | - | -
R 3 Hydroxy acid transport diffusion C101  extracellular to periplasm | 3 Hydroxy 4Z decenic acid [periplasm] <-> 3 Hydroxy 4Z decenic acid [extracellular space] | several | - | - | -
Salmochelin S4 Fe III transport via ton system extracellular | H+ [periplasm] + Salmochelin-S4-Fe-III [extracellular space] -> H+ [cytosol] + Salmochelin-S4-Fe-III [periplasm] | several | - | (WP_055996157.1 and WP_055996160.1 and WP_055998016.1) or (WP_055996157.1 and WP_055996160.1 and WP_082449718.1) or (WP_055996157.1 and WP_055996160.1 and WP_200910861.1) or (WP_055996160.1 and WP_055997977.1 and WP_056004018.1) or (WP_055996160.1 and WP_055998016.1 and WP_056004018.1) or (WP_055996160.1 and WP_056004018.1 and WP_200910861.1) | -
Siroheme ton dependend transport system  extracellular to periplasm | H+ [periplasm] + Siroheme [extracellular space] -> H+ [cytosol] + Siroheme [periplasm] | several | - | WP_055996157.1 and WP_055996160.1 and WP_056002878.1 | -
Trinitrotoluene transport via diffusion  extracellular to periplasm  irreversible | 2 4 6 Trinitrotoluene [extracellular space] -> 2 4 6 Trinitrotoluene [periplasm] | several | - | - | -
Toluene  outer membrane porin transport | Toluene [extracellular space] <-> Toluene [periplasm] | several | - | WP_056002334.1 | -
Tetracycline transport via TolC system | H+ [periplasm] + Tetracycline [periplasm] -> H+ [cytosol] + Tetracycline [extracellular space] | several | - | (WP_056001485.1 and WP_200910899.1) or (WP_055996257.1 and WP_056003486.1 and WP_082449382.1) or (WP_055996257.1 and WP_056004145.1 and WP_082449382.1) | -
Uridine transport via diffusion (extracellular to periplasm) | Uridine [extracellular space] <-> Uridine [periplasm] | several | - | - | -
Novobiocin transport via diffusion (extracellular to periplasm) | Novobiocin [extracellular space] <-> Novobiocin [periplasm] | several | - | none (spontaneous) | -
Novobiocin transport via TolC system | H+ [periplasm] + Novobiocin [periplasm] -> H+ [cytosol] + Novobiocin [extracellular space] | several | - | WP_055996257.1 and WP_056004145.1 and WP_082449382.1 | -
Protoheme transport irreversible out via diffusion (periplasm to extracellular) | Protoheme [periplasm] -> Protoheme [extracellular space] | several | - | - | -
Heme ton dependend transport system  extracellular to periplasm | H+ [periplasm] + Protoheme [extracellular space] -> H+ [cytosol] + Protoheme [periplasm] | several | - | WP_055996157.1 and WP_055996160.1 and WP_056002878.1 | -

Genes: WP_056002334.1, WP_056001485.1, WP_200910899.1, WP_055996257.1, WP_056003486.1, WP_082449382.1, WP_056004145.1, WP_055996157.1, WP_055996160.1, WP_056000528.1, WP_056003407.1, WP_055997218.1, WP_056004018.1, WP_056004610.1, WP_082449718.1, WP_055997977.1, WP_056002878.1, WP_055998175.1, WP_055998016.1, WP_200910861.1

Subsystem: Transport, Outer Membrane